One subsystem of AGORA2 Paenibacillus sp HGF7, a genome-scale metabolic model of Paenibacillus sp HGF7, version 2.01: 6 reactions and 6 genes.
Reactions are grouped by the subsystem they have in other AGORA2 strains.

1. N-acetylglutamate synthase, EC 2.3.1.1
   Acetyl-CoA + L-glutamate -> N-acetyl-L-glutamate(2-) + CoA + H+  (cytoplasm)
   Genes: HMPREF9413_RS27310 or HMPREF9413_RS19745

2. N-acetyl-g-glutamyl-phosphate reductase, EC 1.2.1.38
   2-acetamido-5-oxopentanoate + NADP+ + phosphate <-> N-acetyl-L-gamma-glutamyl phosphate(3-) + H+ + NADPH  (cytoplasm)
   Genes: HMPREF9413_RS27315

3. Arginase, EC 3.5.3.1
   L-arginine + H2O -> Ornithine + Urea  (cytoplasm)
   Genes: HMPREF9413_RS13815

4. ornithine carbamoyltransferase, EC 2.1.3.3
   Carbamoyl phosphate + Ornithine <-> L-citrulline + H+ + phosphate  (cytoplasm)
   Genes: HMPREF9413_RS27295

5. L-Glutamate 5-Semialdehyde Dehydratase (Spontaneous)
   L-Glutamate 5-semialdehyde -> 1-Pyrroline-5-carboxylate + H2O + H+  (cytoplasm)

6. Spermidine Synthase, EC 2.5.1.16
   S-Adenosylmethioninamine + Putrescine -> 5-Methylthioadenosine + H+ + Spermidine  (cytoplasm)
   Genes: HMPREF9413_RS01610

Genes: HMPREF9413_RS27310, HMPREF9413_RS19745, HMPREF9413_RS27315, HMPREF9413_RS13815, HMPREF9413_RS27295, HMPREF9413_RS01610

Subsystem: Urea cycle